# Two-component system - Paenibacillus sp. E222
KEGG pathway pezz02020
Organism: Paenibacillus sp. E222 (Prokaryotes > Bacteria > Bacilli > Paenibacillus)
The steps and any description are KEGG's general ones. This genome's genes are matched to them by orthology.
Class: Environmental Information Processing > Signal transduction

Two-component signal transduction systems enable bacteria to sense, respond, and adapt to changes in their environment or in their intracellular state. Each two-component system consists of a sensor protein-histidine kinase (HK) and a response regulator (RR). In the prototypical two-component pathway, the sensor HK phosphorylates its own conserved His residue in response to a signal(s) in the environment. Subsequently, the phosphoryl group of HK is transferred onto a specific Asp residue on the RR. The activated RR can then effect changes in cellular physiology, often by regulating gene expression. Two-component pathways thus often enable cells to sense and respond to stimuli by inducing changes in transcription.

Interactions and regulation (reference wiring, genes placed by orthology)
- Key: -> activation, -| inhibition, => induced expression, =| repressed expression, --- binding, -+- dissociation, ..> indirect effect, -/- lost interaction, ... state change.
- Orthophosphate is linked to HW560_28550 [phoR] (relation type not given)
- HW560_28550 [phoR] -> HW560_07195 [phoB1]/HW560_17935 [phoB1]/HW560_28545 [phoB1] (phosphorylation)
- HW560_07195 [phoB1]/HW560_17935 [phoB1]/HW560_28545 [phoB1] => HW560_13955 [ALP]/HW560_22875 [ALP]
- HW560_10330 [regX3] => HW560_13955 [ALP]/HW560_22875 [ALP]; HW560_02955 [pstS]/HW560_13300 [pstS]
- HW560_19710 [cssR] => HW560_05640 [degP]
- HW560_08675 [degS] -> HW560_08680 [degU] (phosphorylation)
- Potassium cation -> HW560_04135 [kdpD]/HW560_04140 [kdpD]
- HW560_04135 [kdpD]/HW560_04140 [kdpD] -> HW560_04130 [kdpE] (phosphorylation)
- HW560_04130 [kdpE] => kdpA; kdpB; kdpC
- Bacitracin/Ramoplanin A2/Vancomycin is linked to HW560_10725 [liaS]/HW560_29080 [liaS] (relation type not given)
- HW560_10725 [liaS]/HW560_29080 [liaS] -> HW560_10730 [liaR]/HW560_29075 [liaR] (phosphorylation)
- HW560_10730 [liaR]/HW560_29075 [liaR] => HW560_10725 [liaS]/HW560_29080 [liaS]; HW560_10730 [liaR]/HW560_29075 [liaR]
- HW560_25180 [desK] -> HW560_25185 [desR] (phosphorylation)
- HW560_25185 [desR] => HW560_25175 [FAD6]
- Oxygen is linked to HW560_17255 [resE] (relation type not given)
- HW560_17255 [resE] -> HW560_17250 [resD]/HW560_19345 [resD] (phosphorylation)
- HW560_17250 [resD]/HW560_19345 [resD] => HW560_11015 [COX15]
- walK -> HW560_05610 [vicR]/HW560_09965 [vicR]/HW560_21055 [vicR] (phosphorylation)
- Oxygen is linked to HW560_03460 [nreB] (relation type not given)
- HW560_03460 [nreB] -> HW560_03455 [nreC] (phosphorylation)
- HW560_03455 [nreC] => HW560_03450 [nreA]; HW560_03460 [nreB]; HW560_03455 [nreC]
- HW560_21695 [ydfH] -> HW560_21700 [ydfI]/HW560_28970 [ydfI] (phosphorylation)
- HW560_21700 [ydfI]/HW560_28970 [ydfI] => HW560_21705 [ydfJ]
- Bacitracin is linked to HW560_29895 [bceS] (relation type not given)
- HW560_29895 [bceS] -> HW560_29900 [bceR] (phosphorylation)
- HW560_29900 [bceR] => HW560_29890 [bceA]; HW560_29885 [bceB]
- the complex of HW560_22790 [cheA]/HW560_26860 [cheA] + HW560_00510 [mcp] group (HW560_00510 [mcp], HW560_00800 [mcp], HW560_02965 [mcp], HW560_03525 [mcp], HW560_03880 [mcp], HW560_07585 [mcp], HW560_11995 [mcp], HW560_12620 [mcp], HW560_13570 [mcp], HW560_16100 [mcp], HW560_20805 [mcp], HW560_27410 [mcp], HW560_28695 [mcp], HW560_31055 [mcp], HW560_32025 [mcp], HW560_32435 [mcp], HW560_32540 [mcp]) + HW560_02535 [cheW]/HW560_26855 [cheW] -> HW560_26910 [cheY]; HW560_26865 [cheB] (phosphorylation)
- HW560_26865 [cheB] -| HW560_00510 [mcp] group (demethylation)
- HW560_10405 [cheR]/HW560_17455 [cheR] -> HW560_00510 [mcp] group (methylation)
- HW560_09995 [vanSB] -> HW560_30960 [vanRC] (phosphorylation)
- HW560_30960 [vanRC] => HW560_01950 [vanY]/HW560_02520 [vanY]/HW560_24915 [vanY]; vanG; HW560_23695 [vanXY]
- HW560_06930 [arlS]/HW560_12960 [arlS] -> HW560_06925 [arlR]/HW560_12965 [arlR] (phosphorylation)
- HW560_05890 [kinB]/HW560_32470 [kinB] -> HW560_04780 [spo0F] (phosphorylation)
- HW560_04780 [spo0F] -> HW560_12230 [spo0B] (phosphorylation)
- HW560_12230 [spo0B] -> spo0A (phosphorylation)
- Pyruvate -> HW560_16330 [pyrS]
- HW560_16330 [pyrS] -> HW560_16335 [pyrR] (phosphorylation)
- HW560_16335 [pyrR] => HW560_16340 [oxlT]
- L-Glutamine is linked to HW560_06150 [glnK] (relation type not given)
- HW560_06150 [glnK] -> HW560_06805 [glnL] (phosphorylation)
- HW560_06805 [glnL] => glsA; HW560_06810 [glnT]
- HW560_00105 [yesM] group (HW560_00105 [yesM], HW560_01020 [yesM], HW560_01885 [yesM], HW560_02620 [yesM], HW560_03330 [yesM], HW560_04030 [yesM], HW560_04330 [yesM], HW560_07155 [yesM], HW560_08040 [yesM], HW560_08100 [yesM], HW560_08190 [yesM], HW560_09830 [yesM], HW560_10090 [yesM], HW560_11170 [yesM], HW560_12995 [yesM], HW560_13220 [yesM], HW560_14665 [yesM], HW560_16735 [yesM], HW560_18570 [yesM], HW560_19520 [yesM], HW560_19880 [yesM], HW560_20030 [yesM], HW560_20595 [yesM], HW560_20630 [yesM], HW560_21955 [yesM], HW560_22185 [yesM], HW560_23215 [yesM], HW560_23635 [yesM], HW560_23955 [yesM], HW560_24450 [yesM], HW560_25660 [yesM], HW560_27265 [yesM], HW560_27555 [yesM], HW560_27665 [yesM], HW560_27760 [yesM], HW560_30405 [yesM], HW560_32905 [yesM], HW560_33055 [yesM], HW560_33390 [yesM]) -> HW560_00100 [yesN] group (HW560_00100 [yesN], HW560_01015 [yesN], HW560_01880 [yesN], HW560_02625 [yesN], HW560_04025 [yesN], HW560_04325 [yesN], HW560_07160 [yesN], HW560_08045 [yesN], HW560_08080 [yesN], HW560_08195 [yesN], HW560_09835 [yesN], HW560_10095 [yesN], HW560_11175 [yesN], HW560_13000 [yesN], HW560_13225 [yesN], HW560_14670 [yesN], HW560_16740 [yesN], HW560_18565 [yesN], HW560_19525 [yesN], HW560_19875 [yesN], HW560_20325 [yesN], HW560_20390 [yesN], HW560_20400 [yesN], HW560_20590 [yesN], HW560_20635 [yesN], HW560_21985 [yesN], HW560_22190 [yesN], HW560_23210 [yesN], HW560_23950 [yesN], HW560_24435 [yesN], HW560_25665 [yesN], HW560_27550 [yesN], HW560_27580 [yesN], HW560_27660 [yesN], HW560_27775 [yesN], HW560_28935 [yesN], HW560_30410 [yesN], HW560_32910 [yesN], HW560_33060 [yesN], HW560_33385 [yesN]) (phosphorylation)
- flgM -| HW560_26835 [fliA]

Genes
- HW560_28550: HAMP domain-containing protein [K07636; EC 2.7.13.3]
- HW560_07195: response regulator transcription factor [K07658]
- HW560_17935: response regulator transcription factor [K07658]
- HW560_28545: response regulator transcription factor [K07658]
- HW560_13955: alkaline phosphatase [K01077; EC 3.1.3.1]
- HW560_22875: alkaline phosphatase [K01077; EC 3.1.3.1]
- HW560_10330: response regulator transcription factor [K07776]
- HW560_02955: phosphate ABC transporter substrate-binding protein [K02040]
- HW560_13300: phosphate ABC transporter substrate-binding protein [K02040]
- HW560_19710: response regulator transcription factor [K07770]
- HW560_05640: trypsin-like peptidase domain-containing protein [K04771; EC 3.4.21.107]
- HW560_19070: response regulator transcription factor [K07665]
- HW560_01725: hypothetical protein [K02406]
- HW560_08735: flagellin [K02406]
- HW560_26835: FliA/WhiG family RNA polymerase sigma factor [K02405]
- motA (HW560_04885): (GenBank) flagellar motor stator protein MotA [K02556]
- HW560_08995: flagellar motor protein [K02556]
- HW560_04135: DUF4118 domain-containing protein [K07646; EC 2.7.13.3]
- HW560_04140: histidine kinase [K07646; EC 2.7.13.3]
- HW560_04130: response regulator [K07667]
- kdpA (HW560_04155): (GenBank) potassium-transporting ATPase subunit KdpA [K01546]
- kdpB (HW560_04150): (GenBank) potassium-transporting ATPase subunit KdpB [K01547; EC 7.2.2.6]
- kdpC (HW560_04145): (GenBank) potassium-transporting ATPase subunit KdpC [K01548]
- HW560_17255: HAMP domain-containing protein [K07651; EC 2.7.13.3]
- HW560_17250: response regulator transcription factor [K07775]
- HW560_19345: response regulator transcription factor [K07775]
- HW560_11015: heme A synthase [K02259; EC 1.17.99.9]
- walK (HW560_05615): (GenBank) cell wall metabolism sensor histidine kinase WalK [K07652; EC 2.7.13.3]
- HW560_05610: response regulator transcription factor [K07668]
- HW560_09965: response regulator transcription factor [K07668]
- HW560_21055: response regulator transcription factor [K07668]
- HW560_29065: response regulator transcription factor [K07669]
- dnaA (HW560_05380): (GenBank) chromosomal replication initiator protein DnaA [K02313]
- HW560_29895: sensor histidine kinase [K11629; EC 2.7.13.3]
- HW560_29900: response regulator transcription factor [K11630]
- HW560_29890: ABC transporter ATP-binding protein [K11631]
- HW560_29885: ABC transporter permease [K11632]
- HW560_06680: sensor histidine kinase [K11633; EC 2.7.13.3]
- HW560_25000: sensor histidine kinase [K11633; EC 2.7.13.3]
- HW560_06675: ABC transporter ATP-binding protein [K11635]
- HW560_24995: ABC transporter ATP-binding protein [K11635]
- HW560_06670: ABC transporter permease [K11636]
- HW560_24990: ABC transporter permease [K11636]
- HW560_09995: HAMP domain-containing histidine kinase [K18345; EC 2.7.13.3]
- HW560_30960: response regulator transcription factor [K18349]
- HW560_01950: M15 family metallopeptidase [K07260; EC 3.4.17.14]
- HW560_02520: D-alanyl-D-alanine carboxypeptidase family protein [K07260; EC 3.4.17.14]
- HW560_24915: M15 family metallopeptidase [K07260; EC 3.4.17.14]
- vanG (HW560_23690): (GenBank) D-alanine--D-serine ligase VanG [K18856; EC 6.3.2.35]
- HW560_23695: D-alanyl-D-alanine carboxypeptidase family protein [K18866; EC 3.4.13.22, 3.4.17.14]
- HW560_06930: HAMP domain-containing histidine kinase [K18940; EC 2.7.13.3]
- HW560_12960: HAMP domain-containing sensor histidine kinase [K18940; EC 2.7.13.3]
- HW560_06925: response regulator transcription factor [K18941]
- HW560_12965: response regulator transcription factor [K18941]
- HW560_05890: HAMP domain-containing histidine kinase [K07697; EC 2.7.13.3]
- HW560_32470: HAMP domain-containing histidine kinase [K07697; EC 2.7.13.3]
- HW560_04780: response regulator [K02490]
- HW560_12230: Spo0B domain-containing protein [K06375; EC 2.7.-.-]
- spo0A (HW560_16970): (GenBank) sporulation transcription factor Spo0A [K07699]
- HW560_24190: NAD-dependent malic enzyme [K00027; EC 1.1.1.38]
- HW560_27520: NAD-dependent malic enzyme [K00027; EC 1.1.1.38]
- HW560_16330: sensor histidine kinase [K27884; EC 2.7.13.3]
- HW560_16335: response regulator transcription factor [K27885]
- HW560_16340: OFA family MFS transporter [K08177]
- csrA (HW560_08730): (GenBank) carbon storage regulator CsrA [K03563]
- HW560_08675: sensor histidine kinase [K07777; EC 2.7.13.3]
- HW560_08680: response regulator transcription factor [K07692]
- HW560_25180: sensor histidine kinase [K07778; EC 2.7.13.3]
- HW560_25185: response regulator transcription factor [K07693]
- HW560_25175: fatty acid desaturase [K10255; EC 1.14.19.23, 1.14.19.45]
- HW560_10725: sensor histidine kinase [K11617; EC 2.7.13.3]
- HW560_29080: sensor histidine kinase [K11617; EC 2.7.13.3]
- HW560_10730: response regulator transcription factor [K11618]
- HW560_29075: response regulator transcription factor [K11618]
- HW560_10720: cell wall-active antibiotics response protein [K11622]
- HW560_03460: PAS domain S-box protein [K07683; EC 2.7.13.3]
- HW560_03455: response regulator transcription factor [K07696]
- HW560_03450: GAF domain-containing protein [K10851]
- HW560_21695: sensor histidine kinase [K11623; EC 2.7.13.3]
- HW560_21700: response regulator transcription factor [K11624]
- HW560_28970: response regulator transcription factor [K11624]
- HW560_21705: MMPL family transporter [K11625]
- HW560_31310: hypothetical protein [K02651]
- tadA (HW560_19010): (GenBank) Flp pilus assembly complex ATPase component TadA [K02283; EC 7.4.2.8]
- HW560_31325: CpaF family protein [K02283; EC 7.4.2.8]
- HW560_31320: type II secretion system F family protein [K12510]
- HW560_31315: type II secretion system F family protein [K12511]
- glnA (HW560_18500): (GenBank) type I glutamate--ammonia ligase [K01915; EC 6.3.1.2]
- glnA (HW560_29045): (GenBank) type I glutamate--ammonia ligase [K01915; EC 6.3.1.2]
- dctA (HW560_25375): (GenBank) C4-dicarboxylate transporter DctA [K11103]
- rpoN (HW560_32550): (GenBank) RNA polymerase factor sigma-54 [K03092]
- HW560_10405: protein-glutamate O-methyltransferase CheR [K00575; EC 2.1.1.80]
- HW560_17455: protein-glutamate O-methyltransferase CheR [K00575; EC 2.1.1.80]
- HW560_00510: HAMP domain-containing protein [K03406]
- HW560_00800: methyl-accepting chemotaxis protein [K03406]
- HW560_02965: methyl-accepting chemotaxis protein [K03406]
- HW560_03525: methyl-accepting chemotaxis protein [K03406]
- HW560_03880: methyl-accepting chemotaxis protein [K03406]
- HW560_07585: methyl-accepting chemotaxis protein [K03406]
- HW560_11995: methyl-accepting chemotaxis protein [K03406]
- HW560_12620: methyl-accepting chemotaxis protein [K03406]
- HW560_13570: methyl-accepting chemotaxis protein [K03406]
- HW560_16100: methyl-accepting chemotaxis protein [K03406]
- HW560_20805: methyl-accepting chemotaxis protein [K03406]
- HW560_27410: methyl-accepting chemotaxis protein [K03406]
- HW560_28695: methyl-accepting chemotaxis protein [K03406]
- HW560_31055: HAMP domain-containing protein [K03406]
- HW560_32025: MCP four helix bundle domain-containing protein [K03406]
- HW560_32435: MCP four helix bundle domain-containing protein [K03406]
- HW560_32540: methyl-accepting chemotaxis protein [K03406]
- HW560_02535: chemotaxis protein CheW [K03408]
- HW560_26855: purine-binding chemotaxis protein CheW [K03408]
- HW560_22790: CHASE3 domain-containing protein [K03407; EC 2.7.13.3]
- HW560_26860: chemotaxis protein CheA [K03407; EC 2.7.13.3]
- HW560_26910: response regulator [K03413]
- HW560_26865: chemotaxis response regulator protein-glutamate methylesterase [K03412; EC 3.1.1.61, 3.5.1.44]
- HW560_07460: Crp/Fnr family transcriptional regulator [K10914]
- HW560_06150: GHKL domain-containing protein [K07717; EC 2.7.13.3]
- HW560_06805: response regulator [K07719]
- glsA (HW560_16350): (GenBank) glutaminase A [K01425; EC 3.5.1.2]
- HW560_06810: alanine:cation symporter family protein [K11626]
- HW560_00105: histidine kinase [K07718; EC 2.7.13.3]
- HW560_01020: sensor histidine kinase [K07718; EC 2.7.13.3]
- HW560_01885: sensor histidine kinase [K07718; EC 2.7.13.3]
- HW560_02620: sensor histidine kinase [K07718; EC 2.7.13.3]
- HW560_03330: sensor histidine kinase [K07718; EC 2.7.13.3]
- HW560_04030: sensor histidine kinase [K07718; EC 2.7.13.3]
- HW560_04330: histidine kinase [K07718; EC 2.7.13.3]
- HW560_07155: sensor histidine kinase [K07718; EC 2.7.13.3]
- HW560_08040: sensor histidine kinase [K07718; EC 2.7.13.3]
- HW560_08100: sensor histidine kinase [K07718; EC 2.7.13.3]
- HW560_08190: sensor histidine kinase [K07718; EC 2.7.13.3]
- HW560_09830: histidine kinase [K07718; EC 2.7.13.3]
- HW560_10090: sensor histidine kinase [K07718; EC 2.7.13.3]
- HW560_11170: histidine kinase [K07718; EC 2.7.13.3]
- HW560_12995: sensor histidine kinase [K07718; EC 2.7.13.3]
- HW560_13220: sensor histidine kinase [K07718; EC 2.7.13.3]
- HW560_14665: histidine kinase [K07718; EC 2.7.13.3]
- HW560_16735: sensor histidine kinase [K07718; EC 2.7.13.3]
- HW560_18570: histidine kinase [K07718; EC 2.7.13.3]
- HW560_19520: histidine kinase [K07718; EC 2.7.13.3]
- HW560_19880: sensor histidine kinase [K07718; EC 2.7.13.3]
- HW560_20030: histidine kinase [K07718; EC 2.7.13.3]
- HW560_20595: histidine kinase [K07718; EC 2.7.13.3]
- HW560_20630: histidine kinase [K07718; EC 2.7.13.3]
- HW560_21955: histidine kinase [K07718; EC 2.7.13.3]
- HW560_22185: sensor histidine kinase [K07718; EC 2.7.13.3]
- HW560_23215: histidine kinase [K07718; EC 2.7.13.3]
- HW560_23635: sensor histidine kinase [K07718; EC 2.7.13.3]
- HW560_23955: histidine kinase [K07718; EC 2.7.13.3]
- HW560_24450: histidine kinase [K07718; EC 2.7.13.3]
- HW560_25660: sensor histidine kinase [K07718; EC 2.7.13.3]
- HW560_27265: sensor histidine kinase [K07718; EC 2.7.13.3]
- HW560_27555: sensor histidine kinase [K07718; EC 2.7.13.3]
- HW560_27665: sensor histidine kinase [K07718; EC 2.7.13.3]
- HW560_27760: sensor histidine kinase [K07718; EC 2.7.13.3]
- HW560_30405: histidine kinase [K07718; EC 2.7.13.3]
- HW560_32905: sensor histidine kinase [K07718; EC 2.7.13.3]
- HW560_33055: sensor histidine kinase [K07718; EC 2.7.13.3]
- HW560_33390: histidine kinase [K07718; EC 2.7.13.3]
- HW560_00100: response regulator [K07720]
- HW560_01015: response regulator transcription factor [K07720]
- HW560_01880: response regulator transcription factor [K07720]
- HW560_02625: response regulator [K07720]
- HW560_04025: response regulator [K07720]
- HW560_04325: response regulator [K07720]
- HW560_07160: response regulator [K07720]
- HW560_08045: response regulator [K07720]
- HW560_08080: response regulator [K07720]
- HW560_08195: response regulator [K07720]
- HW560_09835: response regulator [K07720]
- HW560_10095: response regulator transcription factor [K07720]
- HW560_11175: response regulator transcription factor [K07720]
- HW560_13000: response regulator [K07720]
- HW560_13225: response regulator transcription factor [K07720]
- HW560_14670: response regulator [K07720]
- HW560_16740: response regulator [K07720]
- HW560_18565: response regulator [K07720]
- HW560_19525: response regulator [K07720]
- HW560_19875: helix-turn-helix domain-containing protein [K07720]
- HW560_20325: response regulator [K07720]
- HW560_20390: helix-turn-helix domain-containing protein [K07720]
- HW560_20400: response regulator [K07720]
- HW560_20590: response regulator [K07720]
- HW560_20635: response regulator [K07720]
- HW560_21985: response regulator [K07720]
- HW560_22190: response regulator [K07720]
- HW560_23210: response regulator [K07720]
- HW560_23950: response regulator [K07720]
- HW560_24435: response regulator [K07720]
- HW560_25665: response regulator [K07720]
- HW560_27550: response regulator [K07720]
- HW560_27580: helix-turn-helix domain-containing protein [K07720]
- HW560_27660: helix-turn-helix domain-containing protein [K07720]
- HW560_27775: response regulator [K07720]
- HW560_28935: response regulator [K07720]
- HW560_30410: response regulator [K07720]
- HW560_32910: response regulator [K07720]
- HW560_33060: response regulator [K07720]
- HW560_33385: response regulator [K07720]
- HW560_07335: cytochrome ubiquinol oxidase subunit I [K00425; EC 7.1.1.7]
- HW560_10340: cytochrome ubiquinol oxidase subunit I [K00425; EC 7.1.1.7]
- HW560_18680: cytochrome ubiquinol oxidase subunit I [K00425; EC 7.1.1.7]
- HW560_19385: cytochrome ubiquinol oxidase subunit I [K00425; EC 7.1.1.7]
- cydB (HW560_07340): (GenBank) cytochrome d ubiquinol oxidase subunit II [K00426; EC 7.1.1.7]
- HW560_10345: cytochrome d ubiquinol oxidase subunit II [K00426; EC 7.1.1.7]
- HW560_18675: cytochrome d ubiquinol oxidase subunit II [K00426; EC 7.1.1.7]
- HW560_19390: cytochrome d ubiquinol oxidase subunit II [K00426; EC 7.1.1.7]
- HW560_19090: low molecular weight phosphotyrosine protein phosphatase [K25307; EC 3.1.3.48]
- wecB (HW560_08495): (GenBank) UDP-N-acetylglucosamine 2-epimerase (non-hydrolyzing) [K01791; EC 5.1.3.14]
- wecB (HW560_11610): (GenBank) UDP-N-acetylglucosamine 2-epimerase (non-hydrolyzing) [K01791; EC 5.1.3.14]
- HW560_06460: cellulase family glycosylhydrolase [K01179; EC 3.2.1.4]
- HW560_24720: cellulase family glycosylhydrolase [K01179; EC 3.2.1.4]
- HW560_32430: glycoside hydrolase family 9 protein [K01179; EC 3.2.1.4]
- HW560_33200: glycoside hydrolase family 6 protein [K19668; EC 3.2.1.91]
- flgM (HW560_08705): (GenBank) flagellar biosynthesis anti-sigma factor FlgM [K02398]
